Metabolic pathways - Daucus carota (carrot) (part 7 of 13)
KEGG pathway dcr01100
Organism: Daucus carota (carrot) (Eukaryotes > Plants > Eudicots > Parsley family)
Genes are placed on KEGG's reference pathway by orthology. The organism may not use every step.

[Mugineic acid biosynthesis, methionine => 3-epihydroxymugineic acid (module M00953, partly present)]
1) L-Methionine <=> S-Adenosyl-L-methionine. Reaction R00177 (108195595, 108196842, 108199577, 108200275, 108202159, 108204834, 108211864, 108214493, 108218968, 108223671), as in step 1 of module M00034.
2) S-Adenosyl-L-methionine <=> Nicotianamine. 3 S-Adenosyl-L-methionine <=> 3 5'-Methylthioadenosine + Nicotianamine (R00075, EC 2.5.1.43). Catalysed by nicotianamine synthase: 108200806, 108210142, 108226336.
3) Nicotianamine <=> 3''-Deamino-3''-oxonicotianamine. Reaction R07277. No gene is listed for this step.
4) 3''-Deamino-3''-oxonicotianamine <=> 2'-Deoxymugineic acid. 2'-Deoxymugineic acid + NAD+ <=> 3''-Deamino-3''-oxonicotianamine + NADH + H+ (R07141, EC 1.1.1.285). Catalysed by 3''-deamino-3''-oxonicotianamine reductase: 108193850, 108195721, 108197085, 108197570, 108197571, 108198566, 108198860, 108198917, 108199345, 108199346, 108199484, 108199485, 108199486, 108199487, 108199488, 108199489, 108199491, 108199492, 108199493, 108199655, 108200395, 108200397, 108202072. Alternatively: 2'-Deoxymugineic acid + NADP+ <=> 3''-Deamino-3''-oxonicotianamine + NADPH + H+ (R07142, EC 1.1.1.285). Catalysed by 3''-deamino-3''-oxonicotianamine reductase: 108193850, 108195721, 108197085, 108197570, 108197571, 108198566, 108198860, 108198917, 108199345, 108199346, 108199484, 108199485, 108199486, 108199487, 108199488, 108199489, 108199491, 108199492, 108199493, 108199655, 108200395, 108200397, 108202072.
5) 2'-Deoxymugineic acid <=> Mugineic acid. Reaction R07185. No gene is listed for this step.
6) Mugineic acid <=> 3-Epihydroxymugineic acid. Reaction R07186. No gene is listed for this step.
7) From the product of step 4: 2'-Deoxymugineic acid <=> 3-Epihydroxy-2'-deoxymugineic acid. Reaction R07187. No gene is listed for this step.
8) 3-Epihydroxy-2'-deoxymugineic acid <=> 3-Epihydroxymugineic acid. Reaction R12826. No gene is listed for this step.

[Pantothenate biosynthesis, 2-oxoisovalerate/spermine => pantothenate (module M00913, partly present)]
1) 3-Methyl-2-oxobutanoic acid <=> 2-Dehydropantoate. Reaction R01226 (108196664), as in step 2 of module M00119.
2) 2-Dehydropantoate <=> (R)-Pantoate. Reaction R02472. No gene is listed for this step.
3) New starting compound: Spermine <=> 3-Aminopropanal. Spermine + Oxygen + H2O <=> Spermidine + 3-Aminopropanal + Hydrogen peroxide (R09076, EC 1.5.3.16, 1.5.3.17). Catalysed by spermine oxidase: 108211495, 108214742; polyamine oxidase: 108200790; polyamine oxidase: 108192953, 108204744, 108210485.
4) 3-Aminopropanal <=> beta-Alanine. 3-Aminopropanal + NAD+ + H2O <=> beta-Alanine + NADH + H+ (R00904, EC 1.2.1.3). Catalysed by aldehyde dehydrogenase (NAD+): 108192274, 108192311, 108196935, 108197406, 108199229, 108203450, 108208439, 108210570, 108214111, 108223742; aldehyde dehydrogenase family 7 member A1: 108228021.
5) (R)-Pantoate + beta-Alanine <=> Pantothenate. Reaction R02473 (108223469), as in step 5 of module M00119.

[Phenylalanine biosynthesis, chorismate => phenylpyruvate => phenylalanine (module M00024, partly present)]
1) Chorismate <=> Prephenate. Reaction R01715 (108196652, 108210290, 108224600), as in step 1 of module M00910.
2) Prephenate <=> Phenylpyruvate. Prephenate <=> Phenylpyruvate + H2O + CO2 (R01373, EC 4.2.1.51, 4.2.1.91). Catalysed by arogenate/prephenate dehydratase: 108205816, 108205849, 108206009, 108210565, 108213447, 108223049.
3) Phenylpyruvate <=> L-Phenylalanine. L-Phenylalanine + 2-Oxoglutarate <=> Phenylpyruvate + L-Glutamate (R00694, EC 2.6.1.1, 2.6.1.5, 2.6.1.9). Catalysed by aspartate aminotransferase, chloroplastic: 108205030; tyrosine aminotransferase: 108205473, 108216623, 108224044, 108224339; histidinol-phosphate aminotransferase: 108197048; aspartate aminotransferase, cytoplasmic: 108204943, 108214974; aspartate aminotransferase, mitochondrial: 108225092; bifunctional aspartate aminotransferase and glutamate/aspartate-prephenate aminotransferase: 108204769.

[Methionine degradation (module M00035, partly present)]
1) L-Methionine <=> S-Adenosyl-L-methionine. Reaction R00177 (108195595, 108196842, 108199577, 108200275, 108202159, 108204834, 108211864, 108214493, 108218968, 108223671), as in step 1 of module M00034.
2) S-Adenosyl-L-methionine <=> S-Adenosyl-L-homocysteine. S-Adenosyl-L-methionine + DNA cytosine <=> S-Adenosyl-L-homocysteine + 5-Methylcytosine in DNA (R04858, EC 2.1.1.37). Catalysed by DNA (cytosine-5)-methyltransferase 1: 108199647, 108205227, 108209598, 108210243, 108215380, 108225039, 108227341; DNA (cytosine-5)-methyltransferase 3: 108227632.
3) S-Adenosyl-L-homocysteine <=> L-Homocysteine. S-Adenosyl-L-homocysteine + H2O <=> Adenosine + L-Homocysteine (R00192, EC 3.13.2.1). Catalysed by adenosylhomocysteinase: 108196255, 108199571, 108217926.
4) L-Serine + L-Homocysteine <=> L-Cystathionine. Reaction R01290. No gene is listed for this step.

[CMP-KDO biosynthesis, ribulose-5P => CMP-KDO (module M00063, partly present)]
1) D-Ribulose 5-phosphate <=> D-Arabinose 5-phosphate. D-Arabinose 5-phosphate <=> D-Ribulose 5-phosphate (R01530, EC 5.3.1.13). Catalysed by arabinose-5-phosphate isomerase: 108210833, 108216647.
2) D-Arabinose 5-phosphate <=> 3-Deoxy-D-manno-octulosonate 8-phosphate. 3-Deoxy-D-manno-octulosonate 8-phosphate + Orthophosphate <=> Phosphoenolpyruvate + D-Arabinose 5-phosphate + H2O (R03254, EC 2.5.1.55). Catalysed by 2-dehydro-3-deoxyphosphooctonate aldolase (KDO 8-P synthase): 108219573, 108223874.
3) 3-Deoxy-D-manno-octulosonate 8-phosphate <=> 3-Deoxy-D-manno-octulosonate. Reaction R03350. No gene is listed for this step.
4) 3-Deoxy-D-manno-octulosonate <=> CMP-3-deoxy-D-manno-octulosonate. CTP + 3-Deoxy-D-manno-octulosonate <=> Diphosphate + CMP-3-deoxy-D-manno-octulosonate (R03351, EC 2.7.7.38). Catalysed by 3-deoxy-manno-octulosonate cytidylyltransferase (CMP-KDO synthetase): 108216233.

[Isoleucine biosynthesis, pyruvate => 2-oxobutanoate (module M00535, partly present)]
1) Pyruvate <=> (R)-2-Methylmalate. Reaction R07399. No gene is listed for this step.
2) (R)-2-Methylmalate <=> 2-Methylmaleate. (R)-2-Methylmalate <=> 2-Methylmaleate + H2O (R03896, EC 4.2.1.35). Catalysed by 3-isopropylmalate/(R)-2-methylmalate dehydratase large subunit: 108196771, 108199508; 3-isopropylmalate/(R)-2-methylmalate dehydratase small subunit: 108204989, 108210282.
3) 2-Methylmaleate <=> D-erythro-3-Methylmalate. 2-Methylmaleate + H2O <=> D-erythro-3-Methylmalate (R03898, EC 4.2.1.35). Catalysed by 3-isopropylmalate/(R)-2-methylmalate dehydratase large subunit: 108196771, 108199508; 3-isopropylmalate/(R)-2-methylmalate dehydratase small subunit: 108204989, 108210282.
4) D-erythro-3-Methylmalate <=> 2-Oxobutanoate. 2-Oxobutanoate + CO2 + NADH + H+ <=> D-erythro-3-Methylmalate + NAD+ (R00994, EC 1.1.1.85). Catalysed by 3-isopropylmalate dehydrogenase: 108193049.

[Galactose degradation, Leloir pathway, galactose => alpha-D-glucose-1P (module M00632, partly present)]
1) D-Galactose <=> alpha-D-Galactose (R10619, EC 5.1.3.3). Catalysed by aldose 1-epimerase: 108195018, 108195479, 108197533, 108209124, 135148413, 135148417.
2) alpha-D-Galactose <=> alpha-D-Galactose 1-phosphate. Reaction R01092. No gene is listed for this step.
3) alpha-D-Galactose 1-phosphate + UDP-glucose <=> UDP-alpha-D-galactose + D-Glucose 1-phosphate. UDP-glucose + alpha-D-Galactose 1-phosphate <=> D-Glucose 1-phosphate + UDP-alpha-D-galactose (R00955, EC 2.7.7.12). Catalysed by UDPglucose--hexose-1-phosphate uridylyltransferase: 108219472.
4) UDP-alpha-D-galactose <=> UDP-glucose. UDP-glucose <=> UDP-alpha-D-galactose (R00291, EC 5.1.3.2). Catalysed by UDP-glucose 4-epimerase: 108207227, 108210220, 108222353, 108227695.

[Keratan sulfate degradation (module M00079, partly present)]
1) Keratan sulfate <=> (Gal)2 (GlcNAc)2 (S)3. Reaction R07805. No gene is listed for this step.
2) (Gal)2 (GlcNAc)2 (S)3 <=> (Gal)2 (GlcNAc)2 (S)2. Reaction R07806. No gene is listed for this step.
3) (Gal)2 (GlcNAc)2 (S)2 <=> (Gal)1 (GlcNAc)2 (S)2. G01977 + H2O <=> G13073 + D-Galactose (R07807, EC 3.2.1.23). Catalysed by beta-galactosidase: 108223418.
4) (Gal)1 (GlcNAc)2 (S)2 <=> (Gal)1 (GlcNAc)2 (S)1. Reaction R07808. No gene is listed for this step.
5) (Gal)1 (GlcNAc)2 (S)1 <=> (Gal)1 (GlcNAc)1 (S)1. G13074 + H2O <=> G01391 + N-Acetyl-D-glucosamine (R07809, EC 3.2.1.52). Catalysed by hexosaminidase: 108194480, 108200616, 108217068, 108218918.
* Alternative to steps 4-5: (Gal)1 (GlcNAc)2 (S)2 <=> (Gal)1 (GlcNAc)1 (S)1. G13073 + H2O <=> G01391 + N-Acetyl-D-glucosamine 6-sulfate (R07810, EC 3.2.1.52). Catalysed by hexosaminidase: 108194480, 108200616, 108217068, 108218918.

[Betaine degradation, bacteria, betaine => pyruvate (module M00975, partly present)]
1) Betaine <=> N,N-Dimethylglycine. Reaction R13016. No gene is listed for this step.
2) N,N-Dimethylglycine <=> Sarcosine. Reaction R01564 or R01565 or R13028. No gene is listed for this step.
3) Sarcosine <=> Glycine. Sarcosine + H2O + Oxygen <=> Glycine + Formaldehyde + Hydrogen peroxide (R00610, EC 1.5.3.1). Catalysed by sarcosine oxidase / L-pipecolate oxidase: 108209323.
4) Glycine <=> L-Serine. Reaction R00945 (108193876, 108196459, 108203690, 108204590, 108209298, 108209512, 108219201, 135146744), as in step 6 of module M00532.
5) L-Serine <=> Pyruvate. L-Serine <=> Pyruvate + Ammonia (R00220, EC 4.3.1.19). Catalysed by threonine dehydratase: 108220713, 108227858.

[Melatonin biosynthesis, plants, tryptophan => serotonin => melatonin (module M00936, partly present)]
1) L-Tryptophan <=> Tryptamine. L-Tryptophan <=> Tryptamine + CO2 (R00685, EC 4.1.1.105, 4.1.1.28). Catalysed by aromatic-L-amino-acid/L-tryptophan decarboxylase: 108208280, 108208398, 108208429, 108210421, 108213431, 108213777, 108224080.
2) Tryptamine <=> Serotonin. Reaction R12659. No gene is listed for this step.
3) Serotonin <=> N-Acetylserotonin. Acetyl-CoA + Serotonin <=> CoA + N-Acetylserotonin (R02911, EC 2.3.1.87). Catalysed by aralkylamine N-acetyltransferase: 108193511, 108201876.
4) N-Acetylserotonin <=> Melatonin. S-Adenosyl-L-methionine + N-Acetylserotonin <=> S-Adenosyl-L-homocysteine + Melatonin (R03130, EC 2.1.1.4). Catalysed by caffeic acid 3-O-methyltransferase / acetylserotonin O-methyltransferase / flavone 3'-O-methyltransferase: 108210405, 108213212, 108213412, 108214102, 108214103, 108214345, 108215346, 108215347, 108215577, 108215829, 108221040, 108223084; acetylserotonin O-methyltransferase, plant: 108227416.

[GPI-anchor remodeling (module M00983, partly present)]
1) C22970 <=> C22971. C22970 + H2O <=> C22971 + Hexadecanoic acid (R13398, EC 3.-.-.-). Catalysed by GPI inositol-deacylase: 108218902.
2) C22971 <=> C22963. C22971 + H2O <=> C22963 + Ethanolamine phosphate (R13399, EC 3.1.-.-). Catalysed by ethanolamine phosphate phosphodiesterase: 108209955, 108213114.
3) C22963 <=> C22964. C22963 + H2O <=> C22964 + Unsaturated fatty acid (R13394, EC 3.1.1.-). Catalysed by post-GPI attachment to proteins factor 3: 108215450, 108228140.
4) C22964 <=> C22965. Reaction R13396. No gene is listed for this step.

[Inositol phosphate metabolism, PI=> PIP2 => Ins(1,4,5)P3 => Ins(1,3,4,5)P4 (module M00130, partly present)]
1) 1-Phosphatidyl-D-myo-inositol <=> 1-Phosphatidyl-1D-myo-inositol 4-phosphate. ATP + 1-Phosphatidyl-D-myo-inositol <=> ADP + 1-Phosphatidyl-1D-myo-inositol 4-phosphate (R03361, EC 2.7.1.67). Catalysed by phosphatidylinositol 4-kinase A: 108201908; phosphatidylinositol 4-kinase B: 108218589.
2) 1-Phosphatidyl-1D-myo-inositol 4-phosphate <=> 1-Phosphatidyl-D-myo-inositol 4,5-bisphosphate. ATP + 1-Phosphatidyl-1D-myo-inositol 4-phosphate <=> ADP + 1-Phosphatidyl-D-myo-inositol 4,5-bisphosphate (R03469, EC 2.7.1.68). Catalysed by 1-phosphatidylinositol-4-phosphate 5-kinase: 108192238, 108203134, 108203660, 108204476, 108218789, 108218835, 108218836, 108218961, 108220726, 108224589, 108226821.
3) 1-Phosphatidyl-D-myo-inositol 4,5-bisphosphate <=> D-myo-Inositol 1,4,5-trisphosphate. Reaction R03435. No gene is listed for this step.
4) D-myo-Inositol 1,4,5-trisphosphate <=> 1D-myo-Inositol 1,3,4,5-tetrakisphosphate. Reaction R03433. No gene is listed for this step.

[Phosphatidylcholine (PC) biosynthesis, choline => PC (module M00090, partly present)]
1) Choline <=> Choline phosphate. ATP + Choline <=> ADP + Choline phosphate (R01021, EC 2.7.1.32). Catalysed by choline/ethanolamine kinase: 108192376, 108215733, 108215891.
2) Choline phosphate <=> CDP-choline. CTP + Choline phosphate <=> Diphosphate + CDP-choline (R01890, EC 2.7.7.15). Catalysed by choline-phosphate cytidylyltransferase: 108195981, 108205221, 108217716, 108220243.
3) CDP-choline <=> Phosphatidylcholine. Reaction R01321. No gene is listed for this step.

[Phosphatidylethanolamine (PE) biosynthesis, PA => PS => PE (module M00093, partly present)]
1) Phosphatidate <=> CDP-diacylglycerol. CTP + Phosphatidate <=> Diphosphate + CDP-diacylglycerol (R01799, EC 2.7.7.41). Catalysed by phosphatidate cytidylyltransferase: 108200101, 108208949, 108219198, 108226870.
2) CDP-diacylglycerol <=> Phosphatidylserine. Reaction R01800. No gene is listed for this step.
3) Phosphatidylserine <=> Phosphatidylethanolamine. Phosphatidylserine <=> Phosphatidylethanolamine + CO2 (R02055, EC 4.1.1.65). Catalysed by phosphatidylserine decarboxylase: 108204910, 108210288.

[Glycogen degradation, glycogen => glucose-6P (module M00855, partly present)]
1) Starch <=> D-Glucose 1-phosphate. Starch + Orthophosphate <=> Amylose + D-Glucose 1-phosphate (R02111, EC 2.4.1.1). Catalysed by glycogen phosphorylase: 108195150, 108202925, 108205464, 108208895; 4-alpha-glucanotransferase: 108214196, 108218439.
2) D-Glucose 1-phosphate <=> D-Glucose 6-phosphate (R08639, EC 5.4.2.2). Catalysed by phosphoglucomutase: 108196206, 108199291, 108199928.

[Flavanone biosynthesis, p-coumaroyl-CoA => liquiritigenin (module M00940, partly present)]
1) p-Coumaroyl-CoA <=> Isoliquiritigenin. p-Coumaroyl-CoA + 3 Malonyl-CoA + NADPH + H+ <=> Isoliquiritigenin + 4 CoA + 3 CO2 + NADP+ + H2O (R06568, EC 2.3.1.170). Catalysed by chalcone synthase: 108193697, 108196721, 108200622, 108202862, 108215973, 108220478, 108222896, 108222897, 108222898, 108223087.
2) Isoliquiritigenin <=> Liquiritigenin (R06556, EC 5.5.1.6). Catalysed by chalcone isomerase: 108197475, 108220831.

[Further reactions]
* trans-Hex-2-enoyl-CoA <=> Hexanoyl-CoA. trans-Hex-2-enoyl-CoA + NADPH + H+ <=> Hexanoyl-CoA + NADP+ (R06985, EC 1.3.1.38). Catalysed by mitochondrial enoyl-[acyl-carrier protein] reductase / trans-2-enoyl-CoA reductase: 108208087, 108208867.
* trans-Oct-2-enoyl-CoA <=> Octanoyl-CoA. Octanoyl-CoA + NADP+ <=> trans-Oct-2-enoyl-CoA + NADPH + H+ (R03776, EC 1.3.1.38). Catalysed by mitochondrial enoyl-[acyl-carrier protein] reductase / trans-2-enoyl-CoA reductase: 108208087, 108208867.
* trans-Dec-2-enoyl-CoA <=> Decanoyl-CoA. Decanoyl-CoA + NADP+ <=> trans-Dec-2-enoyl-CoA + NADPH + H+ (R04753, EC 1.3.1.38). Catalysed by mitochondrial enoyl-[acyl-carrier protein] reductase / trans-2-enoyl-CoA reductase: 108208087, 108208867.
* 2-trans-Dodecenoyl-CoA <=> Lauroyl-CoA. Lauroyl-CoA + NADP+ <=> 2-trans-Dodecenoyl-CoA + NADPH + H+ (R03856, EC 1.3.1.38). Catalysed by mitochondrial enoyl-[acyl-carrier protein] reductase / trans-2-enoyl-CoA reductase: 108208087, 108208867.
* trans-Tetradec-2-enoyl-CoA <=> Tetradecanoyl-CoA. Tetradecanoyl-CoA + NADP+ <=> trans-Tetradec-2-enoyl-CoA + NADPH + H+ (R03989, EC 1.3.1.38). Catalysed by mitochondrial enoyl-[acyl-carrier protein] reductase / trans-2-enoyl-CoA reductase: 108208087, 108208867.
* trans-Hexadec-2-enoyl-CoA <=> Palmitoyl-CoA. Palmitoyl-CoA + NADP+ <=> trans-Hexadec-2-enoyl-CoA + NADPH + H+ (R01278, EC 1.3.1.38). Catalysed by mitochondrial enoyl-[acyl-carrier protein] reductase / trans-2-enoyl-CoA reductase: 108208087, 108208867.
* Zymosterol <=> Fecosterol. S-Adenosyl-L-methionine + Zymosterol <=> S-Adenosyl-L-homocysteine + Fecosterol (R04427, EC 2.1.1.41). Catalysed by sterol 24-C-methyltransferase: 108196395, 108226507.
* Succinate semialdehyde <=> 4-Hydroxybutanoic acid. 4-Hydroxybutanoic acid + NADP+ <=> Succinate semialdehyde + H+ + NADPH (R09281, EC 1.1.1.-). Catalysed by glyoxylate/succinic semialdehyde reductase: 108206307, 108227532.
* Vindoline + Catharanthine <=> 3',4'-Anhydrovinblastine (R05858). Catalysed by peroxidase PRX1: 108211894, 108215746.
* Citrate <=> Acetyl-CoA. ATP + Citrate + CoA <=> ADP + Orthophosphate + Acetyl-CoA + Oxaloacetate (R00352, EC 2.3.3.8). Catalysed by ATP citrate (pro-S)-lyase: 108199733, 108201769, 108202943, 108212018.
* 2-Oxoglutarate <=> L-Glutamate. L-Glutamate + NADP+ + H2O <=> 2-Oxoglutarate + Ammonia + NADPH + H+ (R00248, EC 1.4.1.3, 1.4.1.4). Catalysed by glutamate dehydrogenase (NAD(P)+): 108220861; glutamate dehydrogenase (NADP+): 108192314.
* Isopentenyl phosphate <=> Isopentenyl diphosphate. ATP + Isopentenyl phosphate <=> ADP + Isopentenyl diphosphate (R10093, EC 2.7.4.26). Catalysed by isopentenyl phosphate kinase: 108200374.
* (S)-2,3-Epoxysqualene <=> beta-Amyrin (R06469, EC 5.4.99.39). Catalysed by beta-amyrin synthase: 108192236, 108218800, 108223283.
* beta-Amyrin <=> Oleanolic acid. beta-Amyrin + 3 Oxygen + 3 [Reduced NADPH---hemoprotein reductase] <=> Oleanolic acid + 3 [Oxidized NADPH---hemoprotein reductase] + 4 H2O (R10924, EC 1.14.14.126). Catalysed by beta-amyrin 28-monooxygenase: 108192226, 108192257, 108192646, 108194654, 108195645, 108198064, 108202436, 108208468, 108216852, 108217329, 108218261, 108225030.
* 2-Oxoadipate <=> (R)-2-Hydroxyglutarate. 2-Oxoadipate + Oxygen <=> (R)-2-Hydroxyglutarate + CO2 (R13011, EC 1.13.11.93). Catalysed by 2-oxoadipate dioxygenase/decarboxylase: 108200126.
* Dodecanoyl-[acyl-carrier protein] <=> Dodecanoic acid. Dodecanoyl-[acyl-carrier protein] + H2O <=> Acyl-carrier protein + Dodecanoic acid (R04014, EC 3.1.2.14, 3.1.2.21). Catalysed by fatty acyl-ACP thioesterase B: 108199923, 108215198, 108221107, 108222429.
* (+)-Pinoresinol <=> Lariciresinol. Lariciresinol + NADP+ <=> (+)-Pinoresinol + NADPH + H+ (R10225, EC 1.23.1.1). Catalysed by pinoresinol/lariciresinol reductase: 108192976, 108193011, 108206746.
* Lariciresinol <=> Secoisolariciresinol. Secoisolariciresinol + NADP+ <=> Lariciresinol + NADPH + H+ (R10226, EC 1.23.1.2). Catalysed by pinoresinol/lariciresinol reductase: 108192976, 108193011, 108206746.
* Xylitol <=> D-Xylulose. Xylitol + NAD+ <=> D-Xylulose + NADH + H+ (R01896, EC 1.1.1.14). Catalysed by L-iditol 2-dehydrogenase: 108222781, 108223323.
* D-Xylulose <=> D-Xylulose 5-phosphate. ATP + D-Xylulose <=> ADP + D-Xylulose 5-phosphate (R01639, EC 2.7.1.17). Catalysed by xylulokinase: 108193016, 108210574.
* (GlcNAc)3 (Man)5 (Asn)1 <=> (GlcNAc)3 (Man)3 (Asn)1. G00013 + 2 H2O <=> G00014 + 2 alpha-D-Mannose (R05984, EC 3.2.1.114). Catalysed by alpha-mannosidase II: 108214457.
* (GlcNAc)3 (Man)3 (Asn)1 <=> (GlcNAc)4 (Man)3 (Asn)1. UDP-N-acetyl-D-glucosamine + G00014 <=> UDP + G00015 (R05985, EC 2.4.1.143). Catalysed by alpha-1,6-mannosyl-glycoprotein beta-1,2-N-acetylglucosaminyltransferase: 108219797.
* (GlcNAc)4 (Man)3 (Asn)1 <=> (GlcNAc)5 (Man)3 (Asn)1. UDP-N-acetyl-D-glucosamine + G00015 <=> UDP + G00019 (R05986, EC 2.4.1.144). Catalysed by beta-1,4-mannosyl-glycoprotein beta-1,4-N-acetylglucosaminyltransferase: 108196816, 108197076, 108199261, 108202906, 108206266, 108227317, 108227882.
* Heparan sulfate <=> (GlcA)2 (GlcN)1 (GlcNAc)1 (LIdoA)1 (S)4. Heparan sulfate + H2O <=> Heparan sulfate + G13034 (R07811, EC 3.2.1.166). Catalysed by heparanase: 108192341, 108193209, 108194272, 108198601, 108198690, 108208766, 108211803, 108215837, 108220198.
* (GlcA)2 (GlcNAc)2 (S)2 <=> (GlcA)2 (GlcNAc)1 (S)2. G13038 + H2O <=> G13039 + N-Acetyl-D-glucosamine (R07816, EC 3.2.1.50). Catalysed by alpha-N-acetylglucosaminidase: 108196202, 108209069.
* 5-Carboxy-2-pentenoyl-CoA <=> (3S)-3-Hydroxyadipyl-CoA. 5-Carboxy-2-pentenoyl-CoA + H2O <=> (3S)-3-Hydroxyadipyl-CoA (R06942, EC 4.2.1.17). Catalysed by enoyl-CoA hydratase: 108200336.
* 3,4-Dihydroxy-L-phenylalanine <=> 4,5-seco-Dopa. 3,4-Dihydroxy-L-phenylalanine + Oxygen <=> 4,5-seco-Dopa (R08836, EC 1.13.11.-). Catalysed by 4,5-DOPA dioxygenase extradiol: 108219953.
* (2S,3R)-3-Hydroxybutane-1,2,3-tricarboxylate <=> Succinate. (2S,3R)-3-Hydroxybutane-1,2,3-tricarboxylate <=> Pyruvate + Succinate (R00409, EC 4.1.3.30). Catalysed by isocitrate/methylisocitrate lyase: 108215541, 108223341, 108226213.
* Oxaloacetate <=> Phosphoenolpyruvate. ATP + Oxaloacetate <=> ADP + Phosphoenolpyruvate + CO2 (R00341, EC 4.1.1.49). Catalysed by phosphoenolpyruvate carboxykinase (ATP): 108196227, 108215635.
* (6Z,9Z,12Z,15Z,18Z,21Z)-3-Oxotetracosahexaenoyl-CoA => (4Z,7Z,10Z,13Z,16Z,19Z)-Docosahexaenoyl-CoA. (4Z,7Z,10Z,13Z,16Z,19Z)-Docosahexaenoyl-CoA + Acetyl-CoA <=> CoA + (6Z,9Z,12Z,15Z,18Z,21Z)-3-Oxotetracosahexaenoyl-CoA (R07937, EC 2.3.1.16). Catalysed by acetyl-CoA acyltransferase 1: 108199687, 108205300.
* (6Z,9Z,12Z,15Z,18Z)-3-Oxotetracosapentaenoyl-CoA => (4Z,7Z,10Z,13Z,16Z)-Docosapentaenoyl-CoA. (4Z,7Z,10Z,13Z,16Z)-Docosapentaenoyl-CoA + Acetyl-CoA <=> CoA + (6Z,9Z,12Z,15Z,18Z)-3-Oxotetracosapentaenoyl-CoA (R07953, EC 2.3.1.16). Catalysed by acetyl-CoA acyltransferase 1: 108199687, 108205300.
* N-Acetyl-L-citrulline <=> L-Citrulline. N-Acetyl-L-citrulline + H2O <=> Acetate + L-Citrulline (R09107, EC 3.5.1.16). Catalysed by acetylornithine deacetylase: 108192319.
* Indoleglycerol phosphate <=> Indole. Indoleglycerol phosphate <=> Indole + D-Glyceraldehyde 3-phosphate (R02340, EC 4.2.1.20). Catalysed by tryptophan synthase alpha chain: 108204171; tryptophan synthase beta chain: 108215065, 108225922, 108226585; tryptophan synthase beta chain: 108206078.
* Acetate <=> Acetyl-CoA. ATP + Acetate + CoA <=> AMP + Diphosphate + Acetyl-CoA (R00235, EC 6.2.1.1). Catalysed by acetyl-CoA synthetase: 108204871, 108219283; acetate/butyrate---CoA ligase: 108196447, 108202452.
* Formate + Tetrahydrofolate <=> 10-Formyltetrahydrofolate. Tetrahydrofolate + Formate + ATP <=> ADP + Orthophosphate + 10-Formyltetrahydrofolate (R00943, EC 6.3.4.3). Catalysed by formate--tetrahydrofolate ligase: 108196215.
* 5,10-Methylenetetrahydrofolate <=> 5-Methyltetrahydrofolate. 5-Methyltetrahydrofolate + NAD+ <=> 5,10-Methylenetetrahydrofolate + NADH + H+ (R07168, EC 1.5.1.54). Catalysed by methylenetetrahydrofolate reductase (NADH): 108197875, 108209267.
* 2-Oxo-3-hydroxy-4-phosphobutanoate <=> O-Phospho-4-hydroxy-L-threonine. O-Phospho-4-hydroxy-L-threonine + 2-Oxoglutarate <=> 2-Oxo-3-hydroxy-4-phosphobutanoate + L-Glutamate (R05085, EC 2.6.1.52). Catalysed by phosphoserine aminotransferase: 108200165.
* Pyridoxine phosphate <=> Pyridoxal phosphate. Pyridoxine phosphate + Oxygen <=> Hydrogen peroxide + Pyridoxal phosphate (R00278, EC 1.4.3.5). Catalysed by pyridoxamine 5'-phosphate oxidase: 108210067.
* D-Glyceraldehyde 3-phosphate <=> 3-Phospho-D-glycerate. D-Glyceraldehyde 3-phosphate + NADP+ + H2O <=> 3-Phospho-D-glycerate + NADPH + H+ (R01058, EC 1.2.1.9). Catalysed by glyceraldehyde-3-phosphate dehydrogenase (NADP+): 108219884.
* 2-trans,6-trans-Farnesal <=> Farnesoic acid. 2-trans,6-trans-Farnesal + NAD+ + H2O <=> Farnesoic acid + NADH + H+ (R08146, EC 1.2.1.3). Catalysed by aldehyde dehydrogenase (NAD+): 108192274, 108192311, 108196935, 108197406, 108199229, 108203450, 108208439, 108210570, 108214111, 108223742.
* Carbamoyl phosphate <=> N-Carbamoyl-L-aspartate. Carbamoyl phosphate + L-Aspartate <=> Orthophosphate + N-Carbamoyl-L-aspartate (R01397, EC 2.1.3.2). Catalysed by aspartate carbamoyltransferase catalytic subunit: 108219482.
* N-Carbamoyl-L-aspartate <=> (S)-Dihydroorotate. (S)-Dihydroorotate + H2O <=> N-Carbamoyl-L-aspartate (R01993, EC 3.5.2.3). Catalysed by dihydroorotase: 108219039.
* (S)-Dihydroorotate <=> Orotate. (S)-Dihydroorotate + Quinone <=> Orotate + Hydroquinone (R01868, EC 1.3.5.2). Catalysed by dihydroorotate dehydrogenase: 108197323, 108199386.
* Orotate + 5-Phospho-alpha-D-ribose 1-diphosphate <=> Orotidine 5'-phosphate. Orotidine 5'-phosphate + Diphosphate <=> Orotate + 5-Phospho-alpha-D-ribose 1-diphosphate (R01870, EC 2.4.2.10). Catalysed by uridine monophosphate synthetase: 108210013.
* Orotidine 5'-phosphate <=> UMP. Orotidine 5'-phosphate <=> UMP + CO2 (R00965, EC 4.1.1.23). Catalysed by uridine monophosphate synthetase: 108210013.
* Starch <=> Maltodextrin. Starch + n H2O <=> (n+1) Maltodextrin (R11261, EC 3.2.1.68). Catalysed by isoamylase: 108205216, 108214351, 108223384.
* L-Threonine <=> 2-Oxobutanoate. L-Threonine <=> 2-Oxobutanoate + Ammonia (R00996, EC 4.3.1.19). Catalysed by threonine dehydratase: 108220713, 108227858.
* L-Tyrosine <=> Tyramine. L-Tyrosine <=> Tyramine + CO2 (R00736, EC 4.1.1.28). Catalysed by aromatic-L-amino-acid/L-tryptophan decarboxylase: 108208280, 108208398, 108208429, 108210421, 108213431, 108213777, 108224080.
* (2R)-3-Sulfolactate <=> 3-Sulfopyruvate. (2R)-3-Sulfolactate + NAD+ <=> 3-Sulfopyruvate + NADH + H+ (R07136, EC 1.1.1.37). Catalysed by malate dehydrogenase: 108192605, 108193312, 108199904; malate dehydrogenase: 108192822, 108196463, 108210669, 108219659, 108223687, 108227345.
* L-Arginine <=> L-Ornithine + Urea. L-Arginine + H2O <=> L-Ornithine + Urea (R00551, EC 3.5.3.1). Catalysed by arginase: 108209593.
* O-Phospho-L-homoserine <=> L-Threonine. O-Phospho-L-homoserine + H2O <=> L-Threonine + Orthophosphate (R01466, EC 4.2.3.1). Catalysed by threonine synthase: 108209917.
* 8-Amino-7-(carboxyamino)nonanoate <=> Dethiobiotin. 8-Amino-7-(carboxyamino)nonanoate + ATP <=> Dethiobiotin + ADP + Orthophosphate (R12934, EC 6.3.3.3). Catalysed by bifunctional dethiobiotin synthetase / spermidine---8-amino-7-oxononanoate transaminase: 108215280.
* Formononetin <=> 2'-Hydroxyformononetin. Formononetin + [Reduced NADPH---hemoprotein reductase] + Oxygen <=> 2'-Hydroxyformononetin + [Oxidized NADPH---hemoprotein reductase] + H2O (R06560, EC 1.14.14.89, 1.14.14.90). Catalysed by isoflavone/4'-methoxyisoflavone 2'-hydroxylase: 108196113.
* N-Acetyl-alpha-D-galactosamine 1-phosphate <=> UDP-N-acetyl-D-galactosamine. UTP + N-Acetyl-alpha-D-galactosamine 1-phosphate <=> Diphosphate + UDP-N-acetyl-D-galactosamine (R10183, EC 2.7.7.83). Catalysed by UDP-N-acetylglucosamine/UDP-N-acetylgalactosamine diphosphorylase: 108205157.
* Testosterone <=> Dihydrotestosterone. Dihydrotestosterone + NADP+ <=> Testosterone + NADPH + H+ (R02497, EC 1.3.1.22). Catalysed by 3-oxo-5-alpha-steroid 4-dehydrogenase 3 / polyprenol reductase: 108203137.
* 1D-myo-Inositol 1,3,4,5-tetrakisphosphate <=> 1D-myo-Inositol 1,3,4-trisphosphate. 1D-myo-Inositol 1,3,4,5-tetrakisphosphate + H2O <=> 1D-myo-Inositol 1,3,4-trisphosphate + Orthophosphate (R03430, EC 3.1.3.56). Catalysed by type I inositol polyphosphate 5-phosphatase IP5P1/2: 108205999.
* 1D-myo-Inositol 1,3,4-trisphosphate <=> D-myo-Inositol 3,4-bisphosphate. 1D-myo-Inositol 1,3,4-trisphosphate + H2O <=> D-myo-Inositol 3,4-bisphosphate + Orthophosphate (R03427, EC 3.1.3.57). Catalysed by 3'(2'), 5'-bisphosphate nucleotidase / inositol polyphosphate 1-phosphatase: 108204352.
* 1D-myo-Inositol 3-phosphate <=> myo-Inositol. 1D-myo-Inositol 3-phosphate + H2O <=> myo-Inositol + Orthophosphate (R01187, EC 3.1.3.25). Catalysed by myo-inositol-1(or 4)-monophosphatase: 108205149; inositol-phosphate phosphatase / L-galactose 1-phosphate phosphatase: 108210045; inositol-phosphate phosphatase / L-galactose 1-phosphate phosphatase / histidinol-phosphatase: 108200932, 108227607.
* L-Arginine <=> Agmatine. L-Arginine <=> Agmatine + CO2 (R00566, EC 4.1.1.19). Catalysed by arginine decarboxylase: 108215342, 108227186.
* N4-Acetylaminobutanal <=> 4-Acetamidobutanoate. N4-Acetylaminobutanal + NAD+ + H2O <=> 4-Acetamidobutanoate + NADH + H+ (R05050, EC 1.2.1.3). Catalysed by aldehyde dehydrogenase (NAD+): 108192274, 108192311, 108196935, 108197406, 108199229, 108203450, 108208439, 108210570, 108214111, 108223742; aldehyde dehydrogenase family 7 member A1: 108228021.
* 5-Hydroxy-L-tryptophan <=> Serotonin. 5-Hydroxy-L-tryptophan <=> Serotonin + CO2 (R02701, EC 4.1.1.28). Catalysed by aromatic-L-amino-acid/L-tryptophan decarboxylase: 108208280, 108208398, 108208429, 108210421, 108213431, 108213777, 108224080.
* 3,4-Dihydroxy-L-phenylalanine <=> Dopamine. 3,4-Dihydroxy-L-phenylalanine <=> Dopamine + CO2 (R02080, EC 4.1.1.28). Catalysed by aromatic-L-amino-acid/L-tryptophan decarboxylase: 108208280, 108208398, 108208429, 108210421, 108213431, 108213777, 108224080.
* Adenylyl sulfate <=> 3'-Phosphoadenylyl sulfate. ATP + Adenylyl sulfate <=> ADP + 3'-Phosphoadenylyl sulfate (R00509, EC 2.7.1.25). Catalysed by adenylylsulfate kinase: 108215080, 108216331; 3'-phosphoadenosine 5'-phosphosulfate synthase: 108200072, 108202989, 108218522.
* 2,5-Dioxopentanoate <=> 2-Oxoglutarate. 2,5-Dioxopentanoate + NADP+ + H2O <=> 2-Oxoglutarate + NADPH + H+ (R00264, EC 1.2.1.3). Catalysed by aldehyde dehydrogenase (NAD+): 108192274, 108192311, 108196935, 108197406, 108199229, 108203450, 108208439, 108210570, 108214111, 108223742.
* GMP <=> Guanosine. GMP + H2O <=> Guanosine + Orthophosphate (R01227, EC 3.1.3.5). Catalysed by 5'/3'-nucleotidase: 108193865, 108193871, 108196165, 108197837, 108201951, 108205840, 108221528.
* Canthaxanthin <=> Phoenicoxanthin. Canthaxanthin + 2 Reduced ferredoxin + H+ + Oxygen <=> Phoenicoxanthin + 2 Oxidized ferredoxin + H2O (R07568, EC 1.14.15.24). Catalysed by beta-carotene 3-hydroxylase: 108214828, 108217689, 108224246.
* Phoenicoxanthin <=> Astaxanthin. Phoenicoxanthin + 2 Reduced ferredoxin + H+ + Oxygen <=> Astaxanthin + 2 Oxidized ferredoxin + H2O (R07572, EC 1.14.15.24). Catalysed by beta-carotene 3-hydroxylase: 108214828, 108217689, 108224246.
* L-Arogenate <=> L-Tyrosine. L-Arogenate + NADP+ <=> L-Tyrosine + CO2 + NADPH + H+ (R00733, EC 1.3.1.78). Catalysed by arogenate dehydrogenase (NADP+), plant: 108215982.
* alpha-D-Glucose 6-phosphate <=> D-Glucose 1-phosphate. D-Glucose 1-phosphate <=> alpha-D-Glucose 6-phosphate (R00959, EC 5.4.2.2). Catalysed by phosphoglucomutase: 108196206, 108199291, 108199928.
* Phosphatidyl-N-methylethanolamine <=> Phosphatidyl-N-dimethylethanolamine. S-Adenosyl-L-methionine + Phosphatidyl-N-methylethanolamine <=> S-Adenosyl-L-homocysteine + Phosphatidyl-N-dimethylethanolamine (R03424, EC 2.1.1.71). Catalysed by phosphatidyl-N-methylethanolamine N-methyltransferase: 108227898.
